Pathway: Arginine and proline metabolism - Haemophilus influenzae KR494 (serotype f)
KEGG pathway hik00330
Organism: Haemophilus influenzae KR494 (serotype f) (Prokaryotes > Bacteria > other Gammaproteobacteria > Haemophilus)
Genes are placed on KEGG's reference pathway by orthology. The organism may not use every step.
Class: Metabolism > Amino acid metabolism

Proline biosynthesis, glutamate => proline (module M00015, complete in this genome):
1) L-Glutamate => L-Glutamyl 5-phosphate. ATP + L-Glutamate <=> ADP + L-Glutamyl 5-phosphate (R00239, EC 2.7.2.11). Catalysed by glutamate 5-kinase: proB (HifGL_000528).
2) L-Glutamyl 5-phosphate => L-Glutamate 5-semialdehyde. L-Glutamate 5-semialdehyde + Orthophosphate + NADP+ <=> L-Glutamyl 5-phosphate + NADPH + H+ (R03313, EC 1.2.1.41). Catalysed by glutamate-5-semialdehyde dehydrogenase: proA (HifGL_000944).
3) L-Glutamate 5-semialdehyde <=> (S)-1-Pyrroline-5-carboxylate. L-Glutamate 5-semialdehyde <=> (S)-1-Pyrroline-5-carboxylate + H2O (R03314). Non-enzymatic.
4) (S)-1-Pyrroline-5-carboxylate <=> L-Proline. L-Proline + NADP+ <=> (S)-1-Pyrroline-5-carboxylate + NADPH + H+ (R01251, EC 1.5.1.2). Catalysed by pyrroline-5-carboxylate reductase: proC (HifGL_001763).

Further reactions:
gamma-L-Glutamylputrescine => gamma-Glutamyl-gamma-aminobutyraldehyde. gamma-L-Glutamylputrescine + H2O + Oxygen <=> gamma-Glutamyl-gamma-aminobutyraldehyde + Ammonia + Hydrogen peroxide (R07415, EC 1.4.3.-). Catalysed by gamma-glutamylputrescine oxidase: ordL (HifGL_000350).
(S)-1-Pyrroline-5-carboxylate <=> L-Proline. L-Proline + NAD+ <=> (S)-1-Pyrroline-5-carboxylate + NADH + H+ (R01248, EC 1.5.1.2). Catalysed by pyrroline-5-carboxylate reductase: proC.
L-Ornithine => Putrescine. L-Ornithine <=> Putrescine + CO2 (R00670, EC 4.1.1.17). Catalysed by ornithine decarboxylase: speF (HifGL_000250).
L-1-Pyrroline-3-hydroxy-5-carboxylate => Hydroxyproline. Hydroxyproline + NAD+ <=> L-1-Pyrroline-3-hydroxy-5-carboxylate + NADH + H+ (R03291, EC 1.5.1.2). Catalysed by pyrroline-5-carboxylate reductase: proC.
L-1-Pyrroline-3-hydroxy-5-carboxylate => Hydroxyproline. Hydroxyproline + NADP+ <=> L-1-Pyrroline-3-hydroxy-5-carboxylate + NADPH + H+ (R03293, EC 1.5.1.2). Catalysed by pyrroline-5-carboxylate reductase: proC.
L-erythro-4-Hydroxyglutamate => (4R)-4-Hydroxy-2-oxoglutarate. L-erythro-4-Hydroxyglutamate + 2-Oxoglutarate <=> (4R)-4-Hydroxy-2-oxoglutarate + L-Glutamate (R05052, EC 2.6.1.1). Catalysed by aspartate aminotransferase: aspC (HifGL_001288).

Modules complete in this genome:
Proline biosynthesis, glutamate => proline (M00015)
